4 hydroxyphenylacetate catabolism in Serratia marcescens subsp marcescens Db11
Subsystem of EMBL GEMs Serratia marcescens subsp marcescens Db11, a genome-scale metabolic model of Serratia marcescens subsp marcescens Db11. It holds 8 reactions and 13 genes.
The model file names no subsystems; reactions are grouped by the subsystem or pathway that their identifiers have in BiGG, VMH, KEGG or MetaCyc, so a group may be only a fragment of its pathway.

- FADH2 + O2 + 4-Hydroxyphenylacetate → FAD + H2O + 3-4-Dihydroxyphenylacetate in the cytosol. 4 hydroxyphenylacetate 3 monooxygenase FADH2 (EC 1.14.14.9), encoded by hpaB [WP_004933158_1] or WP_025303881.1.
- O2 + 3-4-Dihydroxyphenylacetate → H+ + 2-Hydroxy-5-carboxymethylmuconate-Semialdehyde in the cytosol. 3 4 dihydroxyphenylacetate 2 3 dioxygenase (EC 1.13.11.15), encoded by WP_025303873.1.
- H2O + NAD+ + 2-Hydroxy-5-carboxymethylmuconate-Semialdehyde → 2 H+ + NADH + 5-Carboxymethyl-2-hydroxymuconate in the cytosol. 4 carboxy 2 hydroxymuconate 6 semialdehyde dehydrogenase (EC 1.2.1.60), encoded by WP_025305185.1.
- 5-Carboxymethyl-2-hydroxymuconate → 5-Carboxy-2-oxohept-3-enedioate in the cytosol. 5 carboxymethyl 2 hydroxymuconate delta isomerase (EC 5.3.3.10), encoded by WP_016929189.1.
- H+ + 5-Carboxy-2-oxohept-3-enedioate → CO2 + 2-Hydroxyhepta-2-4-dienedioate in the cytosol. 5 carboxy 2 oxohept 3 enedioate decarboxylation, encoded by WP_025304088.1 or WP_025305184.1.
- H2O + 2-Hydroxyhepta-2-4-dienedioate → 4-Hydroxy-2-ketopimelate in the cytosol. 2hh24dd hydratase, encoded by WP_004933170.1 or WP_025302514.1.
- 4-Hydroxy-2-ketopimelate → Pyruvate + Succinic semialdehyde in the cytosol. 4h2kpi Lyase (EC 4.1.2.52), encoded by WP_025304295.1 or WP_025305187.1.
- H+ + NADH + O2 + 4-Hydroxyphenylacetate → H2O + NAD+ + 3-4-Dihydroxyphenylacetate in the cytosol. 4 hydroxyphenylacetate 3 monooxygenase nadh (EC 1.14.14.9), encoded by hpaB [WP_004933158_1] or WP_025303881.1 or WP_025303882.1 or WP_025305188.1 or (hpaB [WP_004933158_1] and WP_025305188.1).

Genes: WP_004933170.1, WP_025302514.1, WP_025304295.1, WP_025305187.1, hpaB, WP_025303881.1, WP_025305185.1, WP_016929189.1, WP_025303873.1, WP_025303882.1, WP_025305188.1, WP_025304088.1, WP_025305184.1